Cardiolipin Biosynthesis CL(13:0/i-15:0/17:0/i-21:0) (SMP0197775)

Organism: Homo sapiens
Category: Metabolic

Summary:
Cardiolipin (CL) is an important component of the inner mitochondrial membrane where it constitutes about 20% of the total lipid composition. It is essential for the optimal function of numerous enzymes that are involved in mitochondrial energy metabolism (Wikipedia). Cardiolipin biosynthesis occurs mainly in the mitochondria, but there also exists an alternative synthesis route for CDP-diacylglycerol that takes place in the endoplasmic reticulum. This second route may supplement this pathway. All membrane-localized enzymes are coloured dark green in the image. First, dihydroxyacetone phosphate (or glycerone phosphate) from glycolysis is used by the cytosolic enzyme glycerol-3-phosphate dehydrogenase [NAD(+)] to synthesize sn-glycerol 3-phosphate. Second, the mitochondrial outer membrane enzyme glycerol-3-phosphate acyltransferase esterifies an acyl-group to the sn-1 position of sn-glycerol 3-phosphate to form 1-acyl-sn-glycerol 3-phosphate (lysophosphatidic acid or LPA). Third, the enzyme 1-acyl-sn-glycerol-3-phosphate acyltransferase converts LPA into phosphatidic acid (PA or 1,2-diacyl-sn-glycerol 3-phosphate) by esterifying an acyl-group to the sn-2 position of the glycerol backbone. PA is then transferred to the inner mitochondrial membrane to continue cardiolipin synthesis. Fourth, magnesium-dependent phosphatidate cytidylyltransferase catalyzes the conversion of PA into CDP-diacylglycerol. Fifth, CDP-diacylglycerol--glycerol-3-phosphate 3-phosphatidyltransferase synthesizes phosphatidylglycerophosphate (PGP). Sixth, phosphatidylglycerophosphatase and protein-tyrosine phosphatase dephosphorylates PGP to form phosphatidylglycerol (PG). Last, cardiolipin synthase catalyzes the synthesis of cardiolipin by transferring a phosphatidyl group from a second CDP-diacylglycerol to PG. It requires a divalent metal cation cofactor.

References:
PMID 16678169, PMID 21173190, PMID 22409430, PMID 16460752, PMID 24549054, PMID 7772607, PMID 14702039, PMID 17974005